formylTHF biosynthesis I in an organism or community that the file does not name
Subsystem of SiFBA (taritkonuntakiet/dphil-fba-models), a genome-scale metabolic model of an organism or community that the file does not name. It holds 10 reactions and 17 genes.

1. GLYOHMETRANS-RXN:NIL (GLYOHMETRANS_RXN_m), EC 2.1.2.1
   L-Serine + Tetrahydrofolate <-> METHYLENE-THF + Glycine + H2O  (mitochondrion)
   Genes: (SOLYC12G095930.1) or (SOLYC12G098490.1) or (SOLYC05G053810.2) or (SOLYC04G076790.2) or (SOLYC01G104000.2) or (SOLYC08G065490.2) or (SOLYC02G091560.2)

2. GCVMULTI-RXN:NIL (GCVMULTI_RXN_m)
   Glycine + Tetrahydrofolate + NAD -> NH3 + NADH + CARBON-DIOXIDE + METHYLENE-THF  (mitochondrion)

3. HOMOCYSMETB12-RXN:5-methyltetrahydrofolate--homocysteine S-methyltransferase (HOMOCYSMETB12_RXN_p), EC 2.1.1.13
   HOMO-CYS + 5-METHYL-THF -> L-Methionine + Tetrahydrofolate  (plastid)
   Genes: (SOLYC01G009180.2) or (SOLYC10G081510.1)

4. GLYOHMETRANS-RXN:NIL (GLYOHMETRANS_RXN_p), EC 2.1.2.1
   Tetrahydrofolate + L-Serine <-> METHYLENE-THF + H2O + Glycine  (plastid)
   Genes: (SOLYC12G095930.1) or (SOLYC12G098490.1) or (SOLYC05G053810.2) or (SOLYC04G076790.2) or (SOLYC01G104000.2) or (SOLYC08G065490.2) or (SOLYC02G091560.2)

5. FORMYLTHFDEFORMYL-RXN:Formyltetrahydrofolate deformylase (FORMYLTHFDEFORMYL_RXN_p), EC 3.5.1.10
   10-FORMYL-THF + H2O -> H+ + Tetrahydrofolate + Formate  (plastid)
   Genes: (SOLYC02G091290.2) or (SOLYC06G060770.2) or (SOLYC08G078490.2)

6. GLYOHMETRANS-RXN:NIL (GLYOHMETRANS_RXN_c), EC 2.1.2.1
   Tetrahydrofolate + L-Serine <-> H2O + Glycine + METHYLENE-THF  (cytoplasm)
   Genes: (SOLYC12G095930.1) or (SOLYC12G098490.1) or (SOLYC05G053810.2) or (SOLYC04G076790.2) or (SOLYC01G104000.2) or (SOLYC08G065490.2) or (SOLYC02G091560.2)

7. 1.5.1.20-RXN:Methylenetetrahydrofolate reductase (NADPH) (1.5.1.20_RXN_c)
   H+ + METHYLENE-THF + NADH -> NAD + 5-METHYL-THF  (cytoplasm)
   Genes: (SOLYC11G008870.1) or (SOLYC05G055730.2)

8. HOMOCYSMETB12-RXN:5-methyltetrahydrofolate--homocysteine S-methyltransferase (HOMOCYSMETB12_RXN_c), EC 2.1.1.13
   HOMO-CYS + 5-METHYL-THF -> L-Methionine + Tetrahydrofolate  (cytoplasm)
   Genes: (SOLYC01G009180.2) or (SOLYC10G081510.1)

9. METHYLENETHFDEHYDROG-NADP-RXN:Methylenetetrahydrofolate dehydrogenase (NADP+) (METHYLENETHFDEHYDROG_NADP_RXN_c), EC 1.5.1.5
   NADP + METHYLENE-THF -> 5-10-METHENYL-THF + NADPH  (cytoplasm)
   Genes: (SOLYC10G080970.1) or (SOLYC08G048240.2) or (SOLYC01G094280.2)

10. METHENYLTHFCYCLOHYDRO-RXN:Methenyltetrahydrofolate cyclohydrolase (METHENYLTHFCYCLOHYDRO_RXN_c), EC 3.5.4.9
   H2O + 5-10-METHENYL-THF -> 10-FORMYL-THF + H+  (cytoplasm)
   Genes: (SOLYC10G080970.1) or (SOLYC08G048240.2) or (SOLYC01G094280.2)